A KEGG organism pathway
Organism: Mycobacterium tuberculosis Erdman = ATCC 35801 (Prokaryotes > Bacteria > Actinomycetota > Mycobacterium)
Projected from a reference pathway through KEGG orthologs, so not all of it need apply to this organism.

## Reactions
  Succinate + Quinone => Fumarate + Hydroquinone. Quinone + Succinate <=> Hydroquinone + Fumarate (R02164, EC 1.3.5.1). Catalysed by succinate dehydrogenase flavoprotein subunit: sdhA (ERDMAN_3636), sdhA (ERDMAN_0277); succinate dehydrogenase iron-sulfur subunit: sdhB (ERDMAN_3637), ERDMAN_0276; succinate dehydrogenase cytochrome b subunit: sdhC (ERDMAN_3634); succinate dehydrogenase membrane anchor subunit: sdhD (ERDMAN_3635); succinate dehydrogenase flavoprotein subunit: frdA (ERDMAN_1728); succinate dehydrogenase iron-sulfur subunit: frdB (ERDMAN_1729); succinate dehydrogenase subunit C: frdC (ERDMAN_1730); succinate dehydrogenase subunit D: frdD (ERDMAN_1731).
  Ubiquinone + NADH + H+ => Ubiquinol + NAD+. Ubiquinone + NADH + H+ + 4 H+ <=> Ubiquinol + NAD+ + 4 H+ (R11945, EC 7.1.1.2). Catalysed by NADH-quinone oxidoreductase subunit A: nuoA (ERDMAN_3445); NADH-quinone oxidoreductase subunit B: nuoB (ERDMAN_3446); NADH-quinone oxidoreductase subunit C: nuoC (ERDMAN_3447); NADH-quinone oxidoreductase subunit D: nuoD (ERDMAN_3448); NADH-quinone oxidoreductase subunit E: nuoE (ERDMAN_3449); NADH-quinone oxidoreductase subunit F: nuoF (ERDMAN_3451), ERDMAN_3450; NADH-quinone oxidoreductase subunit G: nuoG (ERDMAN_3452); NADH-quinone oxidoreductase subunit H: nuoH (ERDMAN_3453); NADH-quinone oxidoreductase subunit I: nuoI (ERDMAN_3454); NADH-quinone oxidoreductase subunit J: nuoJ (ERDMAN_3455); NADH-quinone oxidoreductase subunit K: nuoK (ERDMAN_3456); NADH-quinone oxidoreductase subunit L: nuoL (ERDMAN_3457); NADH-quinone oxidoreductase subunit M: nuoM (ERDMAN_3458); NADH-quinone oxidoreductase subunit N: nuoN (ERDMAN_3459).

## Other genes on the map
  ndhA (ERDMAN_0432): membrane NADH dehydrogenase [K03885; EC 1.6.5.9]
  ndh (ERDMAN_2043): NADH dehydrogenase [K03885; EC 1.6.5.9]
  ERDMAN_2002: dehydrogenase [K03885; EC 1.6.5.9]
  qcrA (ERDMAN_2413): Rieske iron-sulfur protein [K03890; EC 7.1.1.8]
  qcrB (ERDMAN_2414): ubiquinol-cytochrome C reductase B subunit [K03891; EC 7.1.1.8]
  qcrC (ERDMAN_2412): ubiquinol-cytochrome C reductase C subunit [K03889; EC 7.1.1.8]
  ctaB (ERDMAN_1616): protoheme IX farnesyltransferase [K02257; EC 2.5.1.141]
  ERDMAN_2417: integral membrane protein [K27109; EC 7.1.1.9]
  ctaE (ERDMAN_2411): cytochrome C oxidase subunit III [K02276; EC 7.1.1.9]
  ctaD (ERDMAN_3330): cytochrome C oxidase polypeptide I [K02274; EC 7.1.1.9]
  ctaC (ERDMAN_2418): transmembrane cytochrome C oxidase subunit II [K02275; EC 7.1.1.9]
  ERDMAN_1622: unidentified antibiotic-transport integralmembrane ABC transporter [K02259; EC 1.17.99.9]
  cydA (ERDMAN_1783): integral membrane cytochrome D ubiquinoloxidase subunit I [K00425; EC 7.1.1.7]
  cydB (ERDMAN_1782): integral membrane cytochrome D ubiquinoloxidase subunit II [K00426; EC 7.1.1.7]
  atpA (ERDMAN_1461): F0F1 ATP synthase subunit alpha [K02111; EC 7.1.2.2, 7.2.2.1]
  atpD (ERDMAN_1463): F0F1 ATP synthase subunit beta [K02112; EC 7.1.2.2, 7.2.2.1]
  atpG (ERDMAN_1462): F0F1 ATP synthase subunit gamma [K02115]
  atpH (ERDMAN_1460): F0F1 ATP synthase subunit delta [K02109, K02113]
  atpC (ERDMAN_1464): F0F1 ATP synthase subunit epsilon [K02114]
  atpB (ERDMAN_1457): F0F1 ATP synthase subunit A [K02108]
  atpF (ERDMAN_1459): F0F1 ATP synthase subunit B [K02109]
  atpE (ERDMAN_1458): F0F1 ATP synthase subunit C [K02110]
  ppa (ERDMAN_3972): inorganic pyrophosphatase [K01507; EC 3.6.1.1]
  ppk (ERDMAN_3270): polyphosphate kinase [K00937; EC 2.7.4.1]
  pvdS (ERDMAN_3545): transcriptional regulator [K22468; EC 2.7.4.34]

This pathway is Oxidative phosphorylation - Mycobacterium tuberculosis Erdman = ATCC 35801.
KEGG pathway mtn00190
Class: Metabolism > Energy metabolism

## Modules complete in this genome
  Fumarate reductase, prokaryotes (M00150)
  NADH:quinone oxidoreductase, prokaryotes (M00144)
  Succinate dehydrogenase, prokaryotes (M00149)
  Cytochrome bc1 complex respiratory unit (M00151)
  Cytochrome c oxidase, prokaryotes (M00155)
  F-type ATPase, prokaryotes and chloroplasts (M00157)
